Riboflavin metabolism in Bacteroides caccae CL03T12C61
Subsystem of 997873.77 (emmamglass/PATHGENN), a genome-scale metabolic model of Bacteroides caccae CL03T12C61. It holds 10 reactions and 14 genes.
The model file names no subsystems; reactions are grouped by the subsystem or pathway that their identifiers have in BiGG, VMH, KEGG or MetaCyc, so a group may be only a fragment of its pathway.
The model names genes by KEGG entries, such as vig:BKP57_17365. These are probably homologs, not this organism's own genes.

- 5-Amino-6--5-phosphoribitylaminouracil + H2O -> 4--1-D-Ribitylamino-5-aminouracil + Phosphate in the cytosol. 5-amino-6-(5-phosphoribitylamino)uracil phosphatase (EC 3.1.3.-, 3.1.3.104), encoded by vig:BKP57_17365 or pchi:PC41400_25605 or bae:BATR1942_20735 or bcac:CGC64_13995 or cil:EG358_13695 or erm:EYR00_04730.
- 4--1-D-Ribitylamino-5-aminouracil + 3-4-dihydroxy-2-butanone4-phosphate -> 2 H2O + Phosphate + H+ + 6-7-Dimethyl-8--1-D-ribityllumazine in the cytosol. 5-amino-6-(D-ribitylamino)uracil butanedionetransferase (EC 2.5.1.78), encoded by bcac:CGC64_07605.
- 2 6-7-Dimethyl-8--1-D-ribityllumazine + H+ -> Riboflavin + 4--1-D-Ribitylamino-5-aminouracil in the cytosol. 6,7-Dimethyl-8-(1-D-ribityl)lumazine:6,7-dimethyl-8-(1-D-ribityl) (EC 2.5.1.9), encoded by bcac:CGC64_14785.
- ATP + Riboflavin <-> ADP + FMN in the cytosol. ATP:riboflavin 5'-phosphotransferase (EC 2.7.1.26), encoded by sbr:SY1_23010 or bcac:CGC64_01295.
- ATP + FMN -> PPi + FAD in the cytosol. ATP:FMN adenylyltransferase (EC 2.7.7.2), encoded by sbr:SY1_23010 or bcac:CGC64_01295.
- H2O + FMN -> Phosphate + H+ + Riboflavin in the cytosol. Fmn Hydrolase (EC 3.1.3.-, 3.1.3.102, 3.1.3.2), encoded by cil:EG358_13695 or erm:EYR00_04730.
- NADP + 5-Amino-6--5-phosphoribitylaminouracil <-> NADPH + H+ + 5-Amino-6--5-phosphoribosylaminouracil in the cytosol. 5-Amino-6-(5-Phosphoribitylamino)Uracil:Nadp+ 1'-Oxidoreductase (EC 1.1.1.193), encoded by bcac:CGC64_05515 or jde:Jden_0680.
- D-Ribulose5-phosphate -> 3-4-dihydroxy-2-butanone4-phosphate + Formate + H+ in the cytosol. 3,4-Dihydroxy-2-butanone 4-phosphate synthase (EC 4.1.99.12), encoded by bcac:CGC64_00875.
- 3 H2O + GTP -> PPi + Formate + 3 H+ + 2,5-Diamino-6-(5'-phosphoribosylamino)-4-pyrimidineone in the cytosol. GTP 7,8-8,9-dihydrolase (diphosphate-forming) (EC 3.5.4.25), encoded by bcac:CGC64_00875 or arn:CGK93_10245.
- 2,5-Diamino-6-(5'-phosphoribosylamino)-4-pyrimidineone + H2O + H+ -> 5-Amino-6--5-phosphoribosylaminouracil + NH3 in the cytosol. 2,5-Diamino-6-hydroxy-4-(5-phosphoribosylamino)-pyrimidine 2-aminohydrolase (EC 3.5.4.26), encoded by bcac:CGC64_05515 or jde:Jden_0680.